Haem Degradation in Homo sapiens
Subsystem of S1SBMLmodel (Ilchaffurin/Cobrapy_analysis_internship), a genome-scale metabolic model of Homo sapiens. It holds 3 reactions and 4 genes.

1. HOXG Heme + 3 NADPH + 3 Oxygen --> Globin + Biliverdin + CO + Fe2+ + 3 NADP + 3 H2O, EC 1.14.99.3
   3 Oxygen + 5 H + 3 NADPH + Heme => 3 H2O + 3 NADP + Biliverdin + CO + Fe2  (cytosol)
   Genes: HMOX1 or HMOX2

2. BILIRED Biliverdin + NADPH + H+ --> Bilirubin + NADP+, EC 1.3.1.24
   H + NADPH + Biliverdin => NADP + Bilirubin  (cytosol)
   Genes: BLVRB

3. BILIRED2 MitoCore Biliverdin + NADH + H+ --> Bilirubin + NAD+, EC 1.3.1.24
   H + NADH + Biliverdin => NAD + Bilirubin  (cytosol)
   Genes: BLVRA

Genes: HMOX1, HMOX2, BLVRB, BLVRA